One subsystem of new_model_v2 (LewisLabUCSD/celegans_reconciliation), a genome-scale metabolic model of an organism or community that the file does not name: 13 reactions and 13 genes.

- L-tyrosine + Tetrahydrobiopterin + O2 => Tetrahydrobiopterin-4a-carbinolamine + 3,4-Dihydroxy-L-phenylalanine in the cytosol. Tyrosine 3-monooxygenase (EC 1.14.16.2), encoded by B0432.5. PMID 19287374. proteins: MONOMER909-3958
- H+ + 3,4-Dihydroxy-L-phenylalanine <=> CO2 + Dopamine in the cytosol. 3-Hydroxy-L-tyrosine carboxy-lyase (EC 4.1.1.28), encoded by (C05D2.4) or (ZK829.2). proteins: C05D2.4, ZK829.2
- H2O + Dopamine + O2 => Hydrogen peroxide + ammonia + 3,4-dihydroxyphenylacetaldehyde + H+ in the cytosol. 4-(2-Aminoethyl)-1,2-benzenediol:oxygen oxidoreductase(deaminating)(flavin-containing) (EC 1.4.3.4), encoded by R13G10.2. proteins: R13G10.2
- H2O + 3,4-dihydroxyphenylacetaldehyde + NAD+ <=> 2 H+ + 3,4-dihydroxyphenylacetate + NADH in the cytosol. 34DHPLACOX_c (EC 1.2.1.3), encoded by (F54D8.32) or (K04F1.15) or (F54D8.3). PMID 15996007. proteins: Y69F12A.2, K04F1.15, MONOMER909-2989
- 3,4-dihydroxyphenylacetate + S-Adenosyl-L-methionine => H+ + homovanillate + S-Adenosyl-L-homocysteine in the cytosol. 3,4-Dihydroxyphenylacetate:amet O-methyltransferase (EC 2.1.1.6), no gene assigned.
- 2 3,4-Dihydroxy-L-phenylalanine + O2 => 2 H2O + 2 Dopaquinone in the cytosol. RXN909_19_c (EC 1.14.18.1), encoded by C34G6.2. proteins: C34G6.2
- Dopaquinone + leucodopachrome => L-dopachrome + 3,4-Dihydroxy-L-phenylalanine in the cytosol. RXN_11369_c, no gene assigned. Spontaneous reaction
- L-tyrosine + O2 <=> H2O + Dopaquinone in the cytosol. Monophenol monooxygenase (EC 1.14.18.1), encoded by C34G6.2. proteins: C34G6.2
- Dopaquinone => H+ + leucodopachrome in the cytosol. Dopaquinone isomerase 1, no gene assigned. Spontaneous reaction
- 2-Oxoglutarate + L-tyrosine <=> L-glutamate + 3-(4-Hydroxyphenyl)pyruvate in the cytosol. Tyrosine aminotransferase (EC 2.6.1.5), encoded by (Y49E10.11) or (H06H21.10) or (F42D1.2). PMID 15338614, 17850180. proteins: MONOMER909-2536, MONOMER909-2298, F42D1.2
- O2 + 3-(4-Hydroxyphenyl)pyruvate => CO2 + Homogentisate in the cytosol. 4-hydroxyphenylpyruvate dioxygenase (EC 1.13.11.27), encoded by (C31H2.4) or (T21C12.2). proteins: C31H2.4, T21C12.2
- 2-Oxoglutarate + L-tyrosine <=> L-glutamate + 3-(4-Hydroxyphenyl)pyruvate in the mitochondrion. Tyrosine aminotransferase (EC 2.6.1.5), encoded by F42D1.2. PMID 15338614, 17850180. proteins: F42D1.2
- O2 + 3-(4-Hydroxyphenyl)pyruvate => CO2 + Homogentisate in the nucleus. 4-hydroxyphenylpyruvate dioxygenase (EC 1.13.11.27), encoded by C31H2.4. proteins: C31H2.4

Genes: F54D8.32, K04F1.15, F54D8.3, R13G10.2, C05D2.4, ZK829.2, B0432.5, C34G6.2, Y49E10.11, H06H21.10, F42D1.2, C31H2.4, T21C12.2

Subsystem: tyrosinen metabolism